2-Oxocarboxylic acid metabolism - Spiroplasma ixodetis
KEGG pathway sixo01210
Organism: Spiroplasma ixodetis (Prokaryotes > Bacteria > Mycoplasmatota > Spiroplasma)
The steps and any description are KEGG's general ones. This genome's genes are matched to them by orthology.
Only part of this genome's gene assignments is listed here.
Class: Pathway map

[Reactions]
- 2-Oxoglutarate => Succinyl-CoA. 2-Oxoglutarate + CoA + NAD+ <=> Succinyl-CoA + CO2 + NADH + H+ (R08549, EC 1.2.1.105). Catalysed by dihydrolipoyl dehydrogenase: SHM_07750.
- 2-Oxoadipate => Glutaryl-CoA. 2-Oxoadipate + CoA + NAD+ <=> Glutaryl-CoA + CO2 + NADH + H+ (R01933, EC 1.2.1.-). Catalysed by dihydrolipoyl dehydrogenase: SHM_07750.
- Pyruvate => Acetyl-CoA. Pyruvate + CoA + NAD+ <=> Acetyl-CoA + CO2 + NADH + H+ (R00209, EC 1.2.1.104). Catalysed by pyruvate dehydrogenase E1 component subunit beta: SHM_07770; dihydrolipoyl dehydrogenase: SHM_07750.
- 3-Methyl-2-oxobutanoic acid => 2-Methylpropanoyl-CoA. 3-Methyl-2-oxobutanoic acid + CoA + NAD+ <=> 2-Methylpropanoyl-CoA + CO2 + NADH + H+ (R01210, EC 1.2.1.25). Catalysed by dihydrolipoyl dehydrogenase: SHM_07750.
- (S)-3-Methyl-2-oxopentanoic acid => (S)-2-Methylbutanoyl-CoA. (S)-3-Methyl-2-oxopentanoic acid + CoA + NAD+ <=> (S)-2-Methylbutanoyl-CoA + CO2 + NADH + H+ (R03171, EC 1.2.1.25). Catalysed by dihydrolipoyl dehydrogenase: SHM_07750.
- 4-Methyl-2-oxopentanoate => 3-Methylbutanoyl-CoA. 4-Methyl-2-oxopentanoate + CoA + NAD+ <=> 3-Methylbutanoyl-CoA + CO2 + NADH + H+ (R01651, EC 1.2.1.25). Catalysed by dihydrolipoyl dehydrogenase: SHM_07750.
